Pathway: Phenylalanine, tyrosine and tryptophan biosynthesis - Agrobacterium pusense IRBG74
KEGG pathway rir00400
Organism: Agrobacterium pusense IRBG74 (Prokaryotes > Bacteria > Alphaproteobacteria > Agrobacterium)
The steps and any description are KEGG's general ones. This genome's genes are matched to them by orthology.
Only part of this genome's gene assignments is listed here.
Class: Metabolism > Amino acid metabolism

Shikimate pathway, phosphoenolpyruvate + erythrose-4P => chorismate (module M00022, complete in this genome):
1. Phosphoenolpyruvate + D-Erythrose 4-phosphate => 2-Dehydro-3-deoxy-D-arabino-heptonate 7-phosphate. Phosphoenolpyruvate + D-Erythrose 4-phosphate + H2O <=> 2-Dehydro-3-deoxy-D-arabino-heptonate 7-phosphate + Orthophosphate (R01826, EC 2.5.1.54). Catalysed by 3-deoxy-7-phosphoheptulonate synthase: aroF (BN877_I1575).
2. 2-Dehydro-3-deoxy-D-arabino-heptonate 7-phosphate => 3-Dehydroquinate. 2-Dehydro-3-deoxy-D-arabino-heptonate 7-phosphate <=> 3-Dehydroquinate + Orthophosphate (R03083, EC 4.2.3.4). Catalysed by 3-dehydroquinate synthase: BN877_II0631.
3. 3-Dehydroquinate <=> 3-Dehydroshikimate. 3-Dehydroquinate <=> 3-Dehydroshikimate + H2O (R03084, EC 4.2.1.10). Catalysed by 3-dehydroquinate dehydratase II: aroQ1 (BN877_I1312), aroQ2 (BN877_II0220).
4. 3-Dehydroshikimate <=> Shikimate. Shikimate + NADP+ <=> 3-Dehydroshikimate + NADPH + H+ (R02413, EC 1.1.1.25). Catalysed by shikimate dehydrogenase: aroE1 (BN877_I0003).
5. Shikimate => Shikimate 3-phosphate. ATP + Shikimate <=> ADP + Shikimate 3-phosphate (R02412, EC 2.7.1.71). Catalysed by shikimate kinase: BN877_II0632.
6. Shikimate 3-phosphate <=> 5-O-(1-Carboxyvinyl)-3-phosphoshikimate. Phosphoenolpyruvate + Shikimate 3-phosphate <=> Orthophosphate + 5-O-(1-Carboxyvinyl)-3-phosphoshikimate (R03460, EC 2.5.1.19). Catalysed by 3-phosphoshikimate 1-carboxyvinyltransferase: aroA (BN877_I0610).
7. 5-O-(1-Carboxyvinyl)-3-phosphoshikimate => Chorismate. 5-O-(1-Carboxyvinyl)-3-phosphoshikimate <=> Chorismate + Orthophosphate (R01714, EC 4.2.3.5). Catalysed by chorismate synthase: aroC (BN877_I0729).

Tryptophan biosynthesis, chorismate => tryptophan (module M00023, complete in this genome):
1. Chorismate => Anthranilate. Chorismate + Ammonia <=> Anthranilate + Pyruvate + H2O (R00985, EC 4.1.3.27). Catalysed by anthranilate synthase: trpE(G (BN877_I2374). Alternatively: Chorismate + L-Glutamine <=> Anthranilate + Pyruvate + L-Glutamate (R00986, EC 4.1.3.27). Catalysed by anthranilate synthase: trpE(G.
2. Anthranilate <=> N-(5-Phospho-D-ribosyl)anthranilate. N-(5-Phospho-D-ribosyl)anthranilate + Diphosphate <=> Anthranilate + 5-Phospho-alpha-D-ribose 1-diphosphate (R01073, EC 2.4.2.18). Catalysed by anthranilate phosphoribosyltransferase: trpD (BN877_I1647).
3. N-(5-Phospho-D-ribosyl)anthranilate <=> 1-(2-Carboxyphenylamino)-1-deoxy-D-ribulose 5-phosphate (R03509, EC 5.3.1.24). Catalysed by phosphoribosylanthranilate isomerase: trpF (BN877_I0018).
4. 1-(2-Carboxyphenylamino)-1-deoxy-D-ribulose 5-phosphate <=> Indoleglycerol phosphate. 1-(2-Carboxyphenylamino)-1-deoxy-D-ribulose 5-phosphate <=> Indoleglycerol phosphate + CO2 + H2O (R03508, EC 4.1.1.48). Catalysed by indole-3-glycerol phosphate synthase: trpC (BN877_I1648).
5. Indoleglycerol phosphate <=> L-Tryptophan. L-Serine + Indoleglycerol phosphate <=> L-Tryptophan + D-Glyceraldehyde 3-phosphate + H2O (R02722, EC 4.2.1.20). Catalysed by tryptophan synthase alpha chain: trpA (BN877_I0020); tryptophan synthase beta chain: trpB (BN877_I0019).

Phenylalanine biosynthesis, chorismate => phenylpyruvate => phenylalanine (module M00024, partly present):
1. Chorismate <=> Prephenate (R01715, EC 5.4.99.5). Catalysed by chorismate mutase: BN877_I2785, BN877_p0093.
2. Prephenate => Phenylpyruvate. Prephenate <=> Phenylpyruvate + H2O + CO2 (R01373, EC 4.2.1.51). Catalysed by prephenate dehydratase: pheA (BN877_I0095).
3. Phenylpyruvate <=> L-Phenylalanine. L-Phenylalanine + 2-Oxoglutarate <=> Phenylpyruvate + L-Glutamate (R00694, EC 2.6.1.1, 2.6.1.9). Catalysed by aspartate aminotransferase: aatA1 (BN877_I2267), aatA2 (BN877_II1318), aatA3 (BN877_p0583); histidinol-phosphate aminotransferase: BN877_I0997, hisC1 (BN877_II0617), hisC2 (BN877_p0314).

Further reactions:
  Prephenate <=> 3-(4-Hydroxyphenyl)pyruvate. Prephenate + NAD+ <=> 3-(4-Hydroxyphenyl)pyruvate + CO2 + NADH + H+ (R01728, EC 1.3.1.12). Catalysed by cyclohexadieny/prephenate dehydrogenase: tyrC (BN877_II0616).
  3-(4-Hydroxyphenyl)pyruvate <=> L-Tyrosine. L-Tyrosine + 2-Oxoglutarate <=> 3-(4-Hydroxyphenyl)pyruvate + L-Glutamate (R00734, EC 2.6.1.1, 2.6.1.9). Catalysed by aspartate aminotransferase: aatA1, aatA2, aatA3; histidinol-phosphate aminotransferase: BN877_I0997, hisC1, hisC2.
  L-Arogenate => L-Tyrosine. L-Arogenate + NAD+ <=> L-Tyrosine + CO2 + NADH + H+ (R00732, EC 1.3.1.43). Catalysed by cyclohexadieny/prephenate dehydrogenase: tyrC.
  L-Arogenate => L-Phenylalanine. L-Arogenate <=> L-Phenylalanine + H2O + CO2 (R00691, EC 4.2.1.51). Catalysed by prephenate dehydratase: pheA.
  3-Dehydroshikimate => 3,4-Dihydroxybenzoate. 3-Dehydroshikimate <=> 3,4-Dihydroxybenzoate + H2O (R01627, EC 4.2.1.118). Catalysed by 3-dehydroshikimate dehydratase: BN877_II0222.
  Shikimate <=> 3-Dehydroshikimate. Shikimate + PQQ <=> 3-Dehydroshikimate + PQQH2 (R02415, EC 1.1.5.8). Catalysed by quinate dehydrogenase (quinone): qumA (BN877_II1480).
  Shikimate <=> 3-Dehydroshikimate. Shikimate + NAD+ <=> 3-Dehydroshikimate + NADH + H+ (R06847, EC 1.1.1.24). Catalysed by quinate/shikimate dehydrogenase (NAD+): aroE2 (BN877_II0219).
  Indoleglycerol phosphate <=> Indole. Indoleglycerol phosphate <=> Indole + D-Glyceraldehyde 3-phosphate (R02340, EC 4.2.1.20). Catalysed by tryptophan synthase alpha chain: trpA; tryptophan synthase beta chain: trpB.
  Indole => L-Tryptophan. L-Serine + Indole <=> L-Tryptophan + H2O (R00674, EC 4.2.1.20). Catalysed by tryptophan synthase alpha chain: trpA; tryptophan synthase beta chain: trpB.
  Quinate <=> 3-Dehydroquinate. Quinate + NAD+ <=> 3-Dehydroquinate + NADH + H+ (R01872, EC 1.1.1.24). Catalysed by quinate/shikimate dehydrogenase (NAD+): aroE2.
  Quinate <=> 3-Dehydroquinate. Quinate + PQQ <=> PQQH2 + 3-Dehydroquinate (R01873, EC 1.1.5.8). Catalysed by quinate dehydrogenase (quinone): qumA.

Modules complete in this genome:
  Shikimate pathway, phosphoenolpyruvate + erythrose-4P => chorismate (M00022)
  Tryptophan biosynthesis, chorismate => tryptophan (M00023)
